A KEGG organism pathway
Organism: Oxalobacter vibrioformis (Prokaryotes > Bacteria > Betaproteobacteria > Oxalobacter)
Genes are placed on KEGG's reference pathway by orthology. The organism may not use every step.
Only part of this genome's gene assignments is listed here. (part 2 of 2)

## Further reactions
  Glycine <=> Ammonia. Glycine + Tetrahydrofolate + NAD+ <=> 5,10-Methylenetetrahydrofolate + Ammonia + CO2 + NADH + H+ (R01221, EC 1.4.1.27). Catalysed by dihydrolipoyl dehydrogenase: lpdA (NB640_05490), lpdA (NB640_11200).
  Demethylmenaquinol <=> Menaquinol. Demethylmenaquinol + S-Adenosyl-L-methionine <=> Menaquinol + S-Adenosyl-L-homocysteine (R09736, EC 2.1.1.163). Catalysed by demethylmenaquinone methyltransferase / 2-methoxy-6-polyprenyl-1,4-benzoquinol methylase: ubiE.
  D-Fructose 6-phosphate <=> D-Mannose 6-phosphate. D-Mannose 6-phosphate <=> D-Fructose 6-phosphate (R00772, EC 5.3.1.8). Catalysed by mannose-1-phosphate guanylyltransferase / mannose-6-phosphate isomerase: NB640_07330.
  D-Mannose 6-phosphate <=> D-Mannose 1-phosphate (R01818, EC 5.4.2.8). Catalysed by phosphomannomutase: NB640_07410.
  D-Mannose 1-phosphate <=> GDP-mannose. GTP + D-Mannose 1-phosphate <=> Diphosphate + GDP-mannose (R00885, EC 2.7.7.13). Catalysed by mannose-1-phosphate guanylyltransferase / mannose-6-phosphate isomerase: NB640_07330.
  Anthraniloyl-CoA <=> 2-Methylquinolin-4-ol. Anthraniloyl-CoA + 2 Malonyl-CoA <=> 2-Methylquinolin-4-ol + 3 CO2 + 3 CoA (R12049, EC 2.3.1.-). Catalysed by acyl carrier protein: acpP (NB640_02970).
  Indoleglycerol phosphate <=> Indole. Indoleglycerol phosphate <=> Indole + D-Glyceraldehyde 3-phosphate (R02340, EC 4.2.1.20). Catalysed by tryptophan synthase alpha chain: trpA; tryptophan synthase beta chain: trpB.
  L-Methionine <=> S-Adenosyl-L-methionine. Orthophosphate + Diphosphate + S-Adenosyl-L-methionine <=> ATP + L-Methionine + H2O (R00177, EC 2.5.1.6). Catalysed by S-adenosylmethionine synthetase: metK (NB640_08765).
  dTDP-4-oxo-6-deoxy-D-glucose <=> dTDP-4-dehydro-beta-L-rhamnose (R06514, EC 5.1.3.13). Catalysed by dTDP-4-dehydrorhamnose 3,5-epimerase: rfbC (NB640_00710).
  dTDP-4-dehydro-beta-L-rhamnose <=> dTDP-L-rhamnose. dTDP-L-rhamnose + NADP+ <=> dTDP-4-dehydro-beta-L-rhamnose + NADPH + H+ (R02777, EC 1.1.1.133). Catalysed by dTDP-4-dehydrorhamnose reductase: rfbD (NB640_07225).
  Prephenate <=> L-Arogenate. Oxaloacetate + L-Arogenate <=> L-Aspartate + Prephenate (R01731, EC 2.6.1.57). Catalysed by aromatic-amino-acid transaminase: NB640_11330.
  L-Arogenate <=> L-Phenylalanine. L-Arogenate <=> L-Phenylalanine + H2O + CO2 (R00691, EC 4.2.1.51). Catalysed by chorismate mutase / prephenate dehydratase: pheA.
  L-Glutamate + L-Cysteine => gamma-L-Glutamyl-L-cysteine. ATP + L-Glutamate + L-Cysteine <=> ADP + Orthophosphate + gamma-L-Glutamyl-L-cysteine (R00894, EC 6.3.2.2). Catalysed by glutamate---cysteine ligase: gshA (NB640_05955).
  trans,trans-Farnesyl diphosphate <=> di-trans,poly-cis-Undecaprenyl diphosphate. trans,trans-Farnesyl diphosphate + 8 Isopentenyl diphosphate <=> di-trans,poly-cis-Undecaprenyl diphosphate + 8 Diphosphate (R06447, EC 2.5.1.31). Catalysed by undecaprenyl diphosphate synthase: uppS (NB640_02425).
  trans,trans-Farnesyl diphosphate <=> all-trans-Octaprenyl diphosphate. trans,trans-Farnesyl diphosphate + 5 Isopentenyl diphosphate <=> all-trans-Octaprenyl diphosphate + 5 Diphosphate (R09248, EC 2.5.1.90). Catalysed by octaprenyl-diphosphate synthase: NB640_06175.
  Acyl-carrier protein + Malonyl-CoA <=> Malonyl-[acyl-carrier protein]. Malonyl-CoA + Acyl-carrier protein <=> CoA + Malonyl-[acyl-carrier protein] (R01626, EC 2.3.1.39). Catalysed by [acyl-carrier-protein] S-malonyltransferase: fabD (NB640_02980).
  Acetyl-CoA <=> Malonyl-CoA. ATP + Acetyl-CoA + HCO3- <=> ADP + Orthophosphate + Malonyl-CoA (R00742, EC 6.4.1.2). Catalysed by acetyl-CoA carboxylase, biotin carboxylase subunit: accC (NB640_05305); acetyl-CoA carboxylase carboxyl transferase subunit alpha: NB640_09400; acetyl-CoA carboxylase carboxyl transferase subunit beta: accD (NB640_03885); acetyl-CoA carboxylase biotin carboxyl carrier protein: accB (NB640_05300).
  Acetaldehyde <=> Acetate. Acetaldehyde + NAD+ + H2O <=> Acetate + NADH + H+ (R00710, EC 1.2.1.3). Catalysed by aldehyde dehydrogenase (NAD+): NB640_08685; alcohol / (R,R)-butanediol / aldehyde dehydrogenase: NB640_01130.
  Malonyl-CoA <=> Dodecanoyl-[acyl-carrier protein]. Malonyl-CoA + Acetyl-CoA <=> Dodecanoyl-[acyl-carrier protein] (R11671). Catalysed by 3-oxoacyl-[acyl-carrier protein] reductase: fabG (NB640_00680), fabG (NB640_02975); enoyl-[acyl-carrier protein] reductase I: fabI (NB640_03305); [acyl-carrier-protein] S-malonyltransferase: fabD.
  Pyruvate <=> Phosphoenolpyruvate. ATP + Pyruvate + H2O <=> AMP + Phosphoenolpyruvate + Orthophosphate (R00199, EC 2.7.9.2). Catalysed by pyruvate, water dikinase: ppsA (NB640_02355).
  Pyruvate <=> Phosphoenolpyruvate. ATP + Pyruvate <=> ADP + Phosphoenolpyruvate (R00200, EC 2.7.1.40). Catalysed by pyruvate kinase: pyk (NB640_06135).
  Pyruvate <=> Acetyl-CoA. Pyruvate + CoA + NAD+ <=> Acetyl-CoA + CO2 + NADH + H+ (R00209, EC 1.2.1.104). Catalysed by pyruvate dehydrogenase E1 component: aceE (NB640_05500); dihydrolipoyl dehydrogenase: lpdA; pyruvate dehydrogenase E2 component (dihydrolipoyllysine-residue acetyltransferase): NB640_05495.
  L-Tyrosine <=> 3-(4-Hydroxyphenyl)pyruvate. L-Tyrosine + 2-Oxoglutarate <=> 3-(4-Hydroxyphenyl)pyruvate + L-Glutamate (R00734, EC 2.6.1.57, 2.6.1.9). Catalysed by histidinol-phosphate aminotransferase: hisC; aromatic-amino-acid transaminase: NB640_11330.
  Dimethylallyl diphosphate <=> tRNA containing 6-isopentenyladenosine. Dimethylallyl diphosphate + tRNA adenine <=> Diphosphate + tRNA containing 6-isopentenyladenosine (R01122, EC 2.5.1.75). Catalysed by tRNA dimethylallyltransferase: miaA (NB640_00550).
  Dimethylallyl diphosphate <=> 1-Hydroxy-2-methyl-2-butenyl 4-diphosphate. Dimethylallyl diphosphate + 2 Oxidized ferredoxin + H2O <=> 1-Hydroxy-2-methyl-2-butenyl 4-diphosphate + 2 Reduced ferredoxin + 2 H+ (R08210, EC 1.17.7.4). Catalysed by 4-hydroxy-3-methylbut-2-en-1-yl diphosphate reductase: ispH.
  2-Oxoglutarate <=> Succinyl-CoA. 2-Oxoglutarate + CoA + NAD+ <=> Succinyl-CoA + CO2 + NADH + H+ (R08549, EC 1.2.1.105). Catalysed by 2-oxoglutarate dehydrogenase E1 component: NB640_11190; dihydrolipoyl dehydrogenase: lpdA; 2-oxoglutarate dehydrogenase E2 component (dihydrolipoamide succinyltransferase): odhB (NB640_11195).
  L-Glutamate <=> 2-Oxoglutarate. 2 L-Glutamate + NADP+ <=> L-Glutamine + 2-Oxoglutarate + NADPH + H+ (R00114, EC 1.4.1.13). Catalysed by glutamate synthase (NADPH) large chain: NB640_04120; glutamate synthase (NADPH) small chain: NB640_04115.
  L-Glutamate <=> L-Glutamyl 5-phosphate. ATP + L-Glutamate <=> ADP + L-Glutamyl 5-phosphate (R00239, EC 2.7.2.11). Catalysed by glutamate 5-kinase: proB (NB640_05055).
  L-Glutamate <=> N-Acetyl-L-glutamate. Acetyl-CoA + L-Glutamate <=> CoA + N-Acetyl-L-glutamate (R00259, EC 2.3.1.1). Catalysed by glutamate N-acetyltransferase / amino-acid N-acetyltransferase: argJ (NB640_05655); amino-acid N-acetyltransferase: argA (NB640_08965).
  N-Acetyl-L-glutamate <=> N-Acetyl-L-glutamate 5-phosphate. ATP + N-Acetyl-L-glutamate <=> ADP + N-Acetyl-L-glutamate 5-phosphate (R02649, EC 2.7.2.8). Catalysed by acetylglutamate kinase: argB (NB640_06575).
  3-Phospho-D-glycerate <=> 3-Phospho-D-glyceroyl phosphate. ATP + 3-Phospho-D-glycerate <=> ADP + 3-Phospho-D-glyceroyl phosphate (R01512, EC 2.7.2.3). Catalysed by phosphoglycerate kinase: NB640_02140.
  L-Serine <=> Pyruvate. L-Serine <=> Pyruvate + Ammonia (R00220, EC 4.3.1.19). Catalysed by threonine dehydratase: ilvA (NB640_07545).
  L-Cystathionine <=> L-Homocysteine. L-Cystathionine + H2O <=> L-Homocysteine + Ammonia + Pyruvate (R01286, EC 4.4.1.13). Catalysed by cysteine-S-conjugate beta-lyase: NB640_04415, NB640_12775.
  L-Homocysteine <=> L-Methionine. 5-Methyltetrahydrofolate + L-Homocysteine <=> Tetrahydrofolate + L-Methionine (R00946, EC 2.1.1.13). Catalysed by 5-methyltetrahydrofolate--homocysteine methyltransferase: metH (NB640_06385).
  2-(2'-Methylthio)ethylmalic acid <=> 3-(2'-Methylthio)ethylmalic acid (R08620, EC 4.2.1.170). Catalysed by 3-isopropylmalate/(R)-2-methylmalate dehydratase large subunit: leuC.
  2-Oxo-5-methylthiopentanoic acid <=> Homomethionine. 2-Oxo-5-methylthiopentanoic acid + L-Amino acid <=> Homomethionine + 2-Oxo acid (R08622, EC 2.6.1.-). Catalysed by branched-chain amino acid aminotransferase: NB640_02145.
  L-Homocysteine <=> L-Methionine. 5-Methyltetrahydropteroyltri-L-glutamate + L-Homocysteine <=> Tetrahydropteroyltri-L-glutamate + L-Methionine (R04405, EC 2.1.1.14). Catalysed by 5-methyltetrahydropteroyltriglutamate--homocysteine methyltransferase: metE (NB640_10320).
  D-Glycerate <=> 2-Phospho-D-glycerate. D-Glycerate + ATP <=> 2-Phospho-D-glycerate + ADP (R08572, EC 2.7.1.165). Catalysed by glycerate 2-kinase: NB640_06140.
  2-Phospho-D-glycerate <=> Phosphoenolpyruvate. 2-Phospho-D-glycerate <=> Phosphoenolpyruvate + H2O (R00658, EC 4.2.1.11). Catalysed by enolase 1/2/3: eno (NB640_12255).
  2-Phospho-D-glycerate <=> 3-Phospho-D-glycerate (R01518, EC 5.4.2.11). Catalysed by 2,3-bisphosphoglycerate-dependent phosphoglycerate mutase: gpmA (NB640_05890); 2,3-bisphosphoglycerate-dependent phosphoglycerate mutase: NB640_04480.
  Ammonia <=> L-Glutamine. L-Glutamine + H2O <=> L-Glutamate + Ammonia (R00256, EC 6.3.5.5). Catalysed by carbamoyl-phosphate synthase large subunit: carB; carbamoyl-phosphate synthase small subunit: carA.
  L-Proline <=> (S)-1-Pyrroline-5-carboxylate. L-Proline + NAD+ <=> (S)-1-Pyrroline-5-carboxylate + NADH + H+ (R01248, EC 1.5.1.2). Catalysed by pyrroline-5-carboxylate reductase: proC (NB640_07015), proC (NB640_08995).
  L-Proline <=> (S)-1-Pyrroline-5-carboxylate. L-Proline + NADP+ <=> (S)-1-Pyrroline-5-carboxylate + NADPH + H+ (R01251, EC 1.5.1.2). Catalysed by pyrroline-5-carboxylate reductase: proC.
  Links D-Glyceraldehyde and D-Glycerate. D-Glyceraldehyde + NAD+ + H2O <=> D-Glycerate + NADH + H+ (R01752, EC 1.2.1.3). Catalysed by aldehyde dehydrogenase (NAD+): NB640_08685.
  CDP-diacylglycerol <=> Phosphatidylserine. CDP-diacylglycerol + L-Serine <=> CMP + Phosphatidylserine (R01800, EC 2.7.8.8). Catalysed by CDP-diacylglycerol---serine O-phosphatidyltransferase: pssA (NB640_09035).
  Phosphatidylserine <=> Phosphatidylethanolamine. Phosphatidylserine <=> Phosphatidylethanolamine + CO2 (R02055, EC 4.1.1.65). Catalysed by phosphatidylserine decarboxylase: NB640_09030.
  Phosphatidate <=> CDP-diacylglycerol. CTP + Phosphatidate <=> Diphosphate + CDP-diacylglycerol (R01799, EC 2.7.7.41). Catalysed by phosphatidate cytidylyltransferase: NB640_02420.
  Phosphatidate <=> 1-Acyl-sn-glycerol 3-phosphate. Phosphatidate + CoA <=> 1-Acyl-sn-glycerol 3-phosphate + Acyl-CoA (R02241, EC 2.3.1.51). Catalysed by 1-acyl-sn-glycerol-3-phosphate acyltransferase: NB640_03260.
  ADP <=> ATP. ATP + NDP <=> ADP + Nucleoside triphosphate (R00331, EC 2.7.4.6). Catalysed by nucleoside-diphosphate kinase: ndk (NB640_02945).
  L-Glutamate 5-semialdehyde <=> L-Glutamyl 5-phosphate. L-Glutamate 5-semialdehyde + Orthophosphate + NADP+ <=> L-Glutamyl 5-phosphate + NADPH + H+ (R03313, EC 1.2.1.41). Catalysed by glutamate-5-semialdehyde dehydrogenase: NB640_07670.
  N-Acetyl-L-glutamate 5-semialdehyde <=> N-Acetyl-L-glutamate 5-phosphate. N-Acetyl-L-glutamate 5-semialdehyde + Orthophosphate + NADP+ <=> N-Acetyl-L-glutamate 5-phosphate + NADPH + H+ (R03443, EC 1.2.1.38). Catalysed by N-acetyl-gamma-glutamyl-phosphate reductase: argC (NB640_08590).
  sn-Glycerol 3-phosphate <=> Glycerone phosphate. sn-Glycerol 3-phosphate + NAD+ <=> Glycerone phosphate + NADH + H+ (R00842, EC 1.1.1.94). Catalysed by glycerol-3-phosphate dehydrogenase (NAD(P)+): NB640_05865.
  sn-Glycerol 3-phosphate <=> Glycerone phosphate. sn-Glycerol 3-phosphate + NADP+ <=> Glycerone phosphate + NADPH + H+ (R00844, EC 1.1.1.94). Catalysed by glycerol-3-phosphate dehydrogenase (NAD(P)+): NB640_05865.
  sn-Glycerol 3-phosphate <=> 1-Acyl-sn-glycerol 3-phosphate. Acyl phosphate + sn-Glycerol 3-phosphate <=> 1-Acyl-sn-glycerol 3-phosphate + Orthophosphate (R12241, EC 2.3.1.275). Catalysed by acyl phosphate:glycerol-3-phosphate acyltransferase: plsY (NB640_04800).
  D-Ribulose 5-phosphate <=> D-Xylulose 5-phosphate (R01529, EC 5.1.3.1). Catalysed by ribulose-phosphate 3-epimerase: rpe (NB640_05385).
  2-Polyprenyl-6-methoxy-1,4-benzoquinone <=> 2-Polyprenyl-3-methyl-6-methoxy-1,4-benzoquinone. 2-Polyprenyl-6-methoxy-1,4-benzoquinone + S-Adenosyl-L-methionine <=> 2-Polyprenyl-3-methyl-6-methoxy-1,4-benzoquinone + S-Adenosyl-L-homocysteine (R08774). Catalysed by demethylmenaquinone methyltransferase / 2-methoxy-6-polyprenyl-1,4-benzoquinol methylase: ubiE.
  D-Fructose 6-phosphate <=> D-Fructose 1,6-bisphosphate. ATP + D-Fructose 6-phosphate <=> ADP + D-Fructose 1,6-bisphosphate (R00756, EC 2.7.1.11). Catalysed by ATP-dependent phosphofructokinase / diphosphate-dependent phosphofructokinase: NB640_08290.
  D-Fructose 1,6-bisphosphate <=> Glycerone phosphate + D-Glyceraldehyde 3-phosphate (R01068, EC 4.1.2.13). Catalysed by fructose-bisphosphate aldolase, class II: fba (NB640_02135).
  D-Glyceraldehyde 3-phosphate <=> Glycerone phosphate (R01015, EC 5.3.1.1). Catalysed by triosephosphate isomerase (TIM): tpiA (NB640_04085).
  D-Glyceraldehyde 3-phosphate <=> 3-Phospho-D-glyceroyl phosphate. D-Glyceraldehyde 3-phosphate + Orthophosphate + NAD+ <=> 3-Phospho-D-glyceroyl phosphate + NADH + H+ (R01061, EC 1.2.1.12). Catalysed by glyceraldehyde 3-phosphate dehydrogenase (phosphorylating): gap (NB640_07450).
  D-Glyceraldehyde 3-phosphate + D-Fructose 6-phosphate <=> D-Erythrose 4-phosphate + D-Xylulose 5-phosphate. D-Fructose 6-phosphate + D-Glyceraldehyde 3-phosphate <=> D-Erythrose 4-phosphate + D-Xylulose 5-phosphate (R01067, EC 2.2.1.1). Catalysed by transketolase: tkt (NB640_07445).
  D-Glyceraldehyde 3-phosphate + Sedoheptulose 7-phosphate <=> D-Xylulose 5-phosphate + D-Ribose 5-phosphate. Sedoheptulose 7-phosphate + D-Glyceraldehyde 3-phosphate <=> D-Ribose 5-phosphate + D-Xylulose 5-phosphate (R01641, EC 2.2.1.1). Catalysed by transketolase: tkt.
  D-Ribose 5-phosphate <=> 5-Phospho-alpha-D-ribose 1-diphosphate. ATP + D-Ribose 5-phosphate <=> AMP + 5-Phospho-alpha-D-ribose 1-diphosphate (R01049, EC 2.7.6.1). Catalysed by ribose-phosphate pyrophosphokinase: NB640_07500.
  D-Glyceraldehyde 3-phosphate + Sedoheptulose 7-phosphate <=> D-Erythrose 4-phosphate + D-Fructose 6-phosphate. Sedoheptulose 7-phosphate + D-Glyceraldehyde 3-phosphate <=> D-Erythrose 4-phosphate + D-Fructose 6-phosphate (R08575, EC 2.2.1.2). Catalysed by transaldolase: tal (NB640_09475).
  D-Fructose 6-phosphate <=> D-Fructose 1,6-bisphosphate. D-Fructose 1,6-bisphosphate + H2O <=> D-Fructose 6-phosphate + Orthophosphate (R00762, EC 3.1.3.11). Catalysed by fructose-1,6-bisphosphatase I: NB640_03240.
  D-Fructose 6-phosphate <=> D-Fructose 1,6-bisphosphate. Diphosphate + D-Fructose 6-phosphate <=> Orthophosphate + D-Fructose 1,6-bisphosphate (R00764, EC 2.7.1.90). Catalysed by ATP-dependent phosphofructokinase / diphosphate-dependent phosphofructokinase: NB640_08290.
  2-Oxoadipate <=> Glutaryl-CoA. 2-Oxoadipate + CoA + NAD+ <=> Glutaryl-CoA + CO2 + NADH + H+ (R01933, EC 1.2.1.-). Catalysed by dihydrolipoyl dehydrogenase: lpdA; 2-oxoglutarate dehydrogenase E2 component (dihydrolipoamide succinyltransferase): odhB.
  Indole <=> L-Tryptophan. L-Serine + Indole <=> L-Tryptophan + H2O (R00674, EC 4.2.1.20). Catalysed by tryptophan synthase alpha chain: trpA; tryptophan synthase beta chain: trpB.
  meso-2,6-Diaminoheptanedioate <=> L-2-Amino-6-oxoheptanedioate. meso-2,6-Diaminoheptanedioate + NADP+ + H2O <=> L-2-Amino-6-oxoheptanedioate + Ammonia + NADPH + H+ (R02755, EC 1.4.1.16). Catalysed by diaminopimelate dehydrogenase: NB640_06940.
  L-Arginine <=> Agmatine. L-Arginine <=> Agmatine + CO2 (R00566, EC 4.1.1.19). Catalysed by arginine decarboxylase: NB640_03075.
  Prephenate <=> 3-(4-Hydroxyphenyl)pyruvate. Prephenate + NAD+ <=> 3-(4-Hydroxyphenyl)pyruvate + CO2 + NADH + H+ (R01728, EC 1.3.1.12). Catalysed by prephenate dehydrogenase: NB640_08805.
  Isocitrate <=> Oxalosuccinate. Isocitrate + NADP+ <=> Oxalosuccinate + NADPH + H+ (R01899, EC 1.1.1.42). Catalysed by isocitrate dehydrogenase: icd (NB640_07080).
  Oxalosuccinate <=> 2-Oxoglutarate. Oxalosuccinate <=> 2-Oxoglutarate + CO2 (R00268, EC 1.1.1.42). Catalysed by isocitrate dehydrogenase: icd.
  (S)-Malate <=> Fumarate. (S)-Malate <=> Fumarate + H2O (R01082, EC 4.2.1.2). Catalysed by fumarate hydratase, class I: NB640_02320.
  D-Glucose 1-phosphate <=> alpha-D-Glucose 6-phosphate (R00959, EC 5.4.2.2). Catalysed by phosphoglucomutase: NB640_04345.
  alpha-D-Glucose 6-phosphate <=> beta-D-Glucose 6-phosphate (R02739, EC 5.3.1.9). Catalysed by glucose-6-phosphate isomerase: pgi (NB640_09485).
  alpha-D-Glucose 6-phosphate <=> beta-D-Fructose 6-phosphate (R02740, EC 5.3.1.9). Catalysed by glucose-6-phosphate isomerase: pgi.
  alpha-D-Glucose 6-phosphate <=> D-Fructose 6-phosphate (R13199, EC 5.3.1.9). Catalysed by glucose-6-phosphate isomerase: pgi.
  D-Glucose 1-phosphate <=> D-Glucose 6-phosphate (R08639, EC 5.4.2.2). Catalysed by phosphoglucomutase: NB640_04345.
  D-Glucose 6-phosphate <=> D-Glucose. ATP + D-Glucose <=> ADP + D-Glucose 6-phosphate (R00299, EC 2.7.1.2). Catalysed by glucokinase: NB640_02645.
  D-Glucose 6-phosphate <=> D-Fructose 6-phosphate (R00771, EC 5.3.1.9). Catalysed by glucose-6-phosphate isomerase: pgi.
  1D-myo-Inositol 3-phosphate <=> myo-Inositol. 1D-myo-Inositol 3-phosphate + H2O <=> myo-Inositol + Orthophosphate (R01187, EC 3.1.3.25). Catalysed by myo-inositol-1(or 4)-monophosphatase: NB640_11160.
  Starch <=> D-Glucose 1-phosphate. Starch + Orthophosphate <=> Amylose + D-Glucose 1-phosphate (R02111, EC 2.4.1.1). Catalysed by glycogen phosphorylase: NB640_04330; 4-alpha-glucanotransferase: malQ (NB640_07045).
  L-Homoserine <=> O-Succinyl-L-homoserine. Succinyl-CoA + L-Homoserine <=> CoA + O-Succinyl-L-homoserine (R01777, EC 2.3.1.46). Catalysed by homoserine O-acetyltransferase/O-succinyltransferase: NB640_05930.
  O-Succinyl-L-homoserine <=> Succinate + L-Cystathionine. O-Succinyl-L-homoserine + L-Cysteine <=> L-Cystathionine + Succinate (R03260, EC 2.5.1.48). Catalysed by cystathionine gamma-synthase: NB640_12780.
  Succinate <=> Succinyl-CoA. ATP + Succinate + CoA <=> ADP + Orthophosphate + Succinyl-CoA (R00405, EC 6.2.1.5). Catalysed by succinyl-CoA synthetase alpha subunit: sucD (NB640_05235); succinyl-CoA synthetase beta subunit: sucC (NB640_05240).
  Succinate <=> Succinyl-CoA. Succinyl-CoA + Acetate <=> Acetyl-CoA + Succinate (R10343, EC 2.8.3.18). Catalysed by succinyl-CoA:acetate CoA-transferase: NB640_00480.
  L-Threonine <=> 2-Oxobutanoate. L-Threonine <=> 2-Oxobutanoate + Ammonia (R00996, EC 4.3.1.19). Catalysed by threonine dehydratase: ilvA.
  Aminofructose 6-phosphate <=> Iminoerythrose 4-phosphate. Aminofructose 6-phosphate + D-Ribose 5-phosphate <=> Iminoerythrose 4-phosphate + Sedoheptulose 7-phosphate (R06590, EC 2.2.1.1). Catalysed by transketolase: tkt.
  AMP <=> ADP. ATP + AMP <=> 2 ADP (R00127, EC 2.7.4.3). Catalysed by adenylate kinase: adk (NB640_08090).
  IMP <=> 1-(5'-Phosphoribosyl)-5-formamido-4-imidazolecarboxamide. IMP + H2O <=> 1-(5'-Phosphoribosyl)-5-formamido-4-imidazolecarboxamide (R01127, EC 3.5.4.10). Catalysed by phosphoribosylaminoimidazolecarboxamide formyltransferase / IMP cyclohydrolase: purH (NB640_04495).
  IMP <=> Xanthosine 5'-phosphate. IMP + NAD+ + H2O <=> Xanthosine 5'-phosphate + NADH + H+ (R01130, EC 1.1.1.205). Catalysed by IMP dehydrogenase: guaB (NB640_10695).
  Xanthosine 5'-phosphate <=> Xanthine. Xanthosine 5'-phosphate + Diphosphate <=> Xanthine + 5-Phospho-alpha-D-ribose 1-diphosphate (R02142, EC 2.4.2.8). Catalysed by hypoxanthine phosphoribosyltransferase: NB640_06485.
  Xanthosine 5'-phosphate <=> Xanthosine. Xanthosine 5'-phosphate + H2O <=> Xanthosine + Orthophosphate (R02719, EC 3.1.3.5). Catalysed by 5'/3'-nucleotidase: surE (NB640_09640).
  L-Asparagine <=> L-Aspartate. L-Asparagine + H2O <=> L-Aspartate + Ammonia (R00485, EC 3.5.1.1). Catalysed by L-asparaginase: NB640_06030.
  Ethanol <=> Acetaldehyde. Ethanol + NAD+ <=> Acetaldehyde + NADH + H+ (R00754, EC 1.1.1.1). Catalysed by alcohol dehydrogenase: NB640_02215; acetaldehyde dehydrogenase / alcohol dehydrogenase: adhE (NB640_12855); alcohol dehydrogenase, propanol-preferring: adhP (NB640_02270); alcohol / (R,R)-butanediol / aldehyde dehydrogenase: NB640_01130.
  5-Phosphoribosylamine <=> 5-Phospho-alpha-D-ribose 1-diphosphate. 5-Phosphoribosylamine + Diphosphate + L-Glutamate <=> L-Glutamine + 5-Phospho-alpha-D-ribose 1-diphosphate + H2O (R01072, EC 2.4.2.14). Catalysed by amidophosphoribosyltransferase: purF (NB640_03865).
  L-Leucine <=> 4-Methyl-2-oxopentanoate. L-Leucine + 2-Oxoglutarate <=> 4-Methyl-2-oxopentanoate + L-Glutamate (R01090, EC 2.6.1.42). Catalysed by branched-chain amino acid aminotransferase: NB640_02145.
  beta-D-Glucose <=> beta-D-Glucose 6-phosphate. ATP + beta-D-Glucose <=> ADP + beta-D-Glucose 6-phosphate (R01600, EC 2.7.1.2). Catalysed by glucokinase: NB640_02645.
  Apo-[acyl-carrier protein] <=> Acyl-carrier protein. CoA + Apo-[acyl-carrier protein] <=> Adenosine 3',5'-bisphosphate + Acyl-carrier protein (R01625, EC 2.7.8.7). Catalysed by holo-[acyl-carrier protein] synthase: acpS (NB640_03815).
  alpha-D-Glucose <=> alpha-D-Glucose 6-phosphate. ATP + alpha-D-Glucose <=> ADP + alpha-D-Glucose 6-phosphate (R01786, EC 2.7.1.2). Catalysed by glucokinase: NB640_02645.
  N-Acetylornithine <=> N-Acetyl-L-glutamate 5-semialdehyde. N-Acetylornithine + 2-Oxoglutarate <=> N-Acetyl-L-glutamate 5-semialdehyde + L-Glutamate (R02283, EC 2.6.1.11). Catalysed by acetylornithine/N-succinyldiaminopimelate aminotransferase: NB640_06065.
  (R,R)-Butane-2,3-diol <=> (R)-Acetoin. (R,R)-Butane-2,3-diol + NAD+ <=> (R)-Acetoin + NADH + H+ (R02946, EC 1.1.1.4). Catalysed by alcohol / (R,R)-butanediol / aldehyde dehydrogenase: NB640_01130.
  5-Phosphoribosylamine <=> 5'-Phosphoribosylglycinamide. ATP + 5-Phosphoribosylamine + Glycine <=> ADP + Orthophosphate + 5'-Phosphoribosylglycinamide (R04144, EC 6.3.4.13). Catalysed by phosphoribosylamine---glycine ligase: purD (NB640_02655).
  5'-Phosphoribosylglycinamide <=> 5'-Phosphoribosyl-N-formylglycinamide. 10-Formyltetrahydrofolate + 5'-Phosphoribosylglycinamide <=> Tetrahydrofolate + 5'-Phosphoribosyl-N-formylglycinamide (R04325, EC 2.1.2.2). Catalysed by phosphoribosylglycinamide formyltransferase 1: purN (NB640_00500).
  5'-Phosphoribosyl-N-formylglycinamide <=> 2-(Formamido)-N1-(5'-phosphoribosyl)acetamidine. ATP + 5'-Phosphoribosyl-N-formylglycinamide + L-Glutamine + H2O <=> ADP + Orthophosphate + 2-(Formamido)-N1-(5'-phosphoribosyl)acetamidine + L-Glutamate (R04463, EC 6.3.5.3). Catalysed by phosphoribosylformylglycinamidine synthase: purL (NB640_02005).
  2-(Formamido)-N1-(5'-phosphoribosyl)acetamidine <=> Aminoimidazole ribotide. ATP + 2-(Formamido)-N1-(5'-phosphoribosyl)acetamidine <=> ADP + Orthophosphate + Aminoimidazole ribotide (R04208, EC 6.3.3.1). Catalysed by phosphoribosylformylglycinamidine cyclo-ligase: purM (NB640_04875).
  5-Carboxyamino-1-(5-phospho-D-ribosyl)imidazole <=> 1-(5-Phospho-D-ribosyl)-5-amino-4-imidazolecarboxylate (R07405, EC 5.4.99.18). Catalysed by 5-(carboxyamino)imidazole ribonucleotide mutase: purE (NB640_02130).
  1-(5-Phospho-D-ribosyl)-5-amino-4-imidazolecarboxylate <=> 1-(5'-Phosphoribosyl)-5-amino-4-(N-succinocarboxamide)-imidazole. ATP + 1-(5-Phospho-D-ribosyl)-5-amino-4-imidazolecarboxylate + L-Aspartate <=> ADP + Orthophosphate + 1-(5'-Phosphoribosyl)-5-amino-4-(N-succinocarboxamide)-imidazole (R04591, EC 6.3.2.6). Catalysed by phosphoribosylaminoimidazole-succinocarboxamide synthase: NB640_02125.
  1-(5'-Phosphoribosyl)-5-amino-4-(N-succinocarboxamide)-imidazole <=> 1-(5'-Phosphoribosyl)-5-amino-4-imidazolecarboxamide. 1-(5'-Phosphoribosyl)-5-amino-4-(N-succinocarboxamide)-imidazole <=> Fumarate + 1-(5'-Phosphoribosyl)-5-amino-4-imidazolecarboxamide (R04559, EC 4.3.2.2). Catalysed by adenylosuccinate lyase: purB (NB640_05115).
  1-(5'-Phosphoribosyl)-5-amino-4-imidazolecarboxamide <=> 1-(5'-Phosphoribosyl)-5-formamido-4-imidazolecarboxamide. 10-Formyltetrahydrofolate + 1-(5'-Phosphoribosyl)-5-amino-4-imidazolecarboxamide <=> Tetrahydrofolate + 1-(5'-Phosphoribosyl)-5-formamido-4-imidazolecarboxamide (R04560, EC 2.1.2.3). Catalysed by phosphoribosylaminoimidazolecarboxamide formyltransferase / IMP cyclohydrolase: purH.
  2-Octaprenyl-6-methoxy-1,4-benzoquinone <=> 2-Octaprenyl-3-methyl-6-methoxy-1,4-benzoquinone. 2-Octaprenyl-6-methoxy-1,4-benzoquinone + S-Adenosyl-L-methionine <=> 2-Octaprenyl-3-methyl-6-methoxy-1,4-benzoquinone + S-Adenosyl-L-homocysteine (R04990). Catalysed by demethylmenaquinone methyltransferase / 2-methoxy-6-polyprenyl-1,4-benzoquinol methylase: ubiE.
  2-Octaprenyl-3-methyl-5-hydroxy-6-methoxy-1,4-benzoquinone <=> Ubiquinone-8. 2-Octaprenyl-3-methyl-5-hydroxy-6-methoxy-1,4-benzoquinone + S-Adenosyl-L-methionine <=> Ubiquinone-8 + S-Adenosyl-L-homocysteine (R05614, EC 2.1.1.64). Catalysed by 2-polyprenyl-6-hydroxyphenyl methylase / 3-demethylubiquinone-9 3-methyltransferase: ubiG.
  UDP-glucose <=> D-Glucose 1-phosphate. UTP + D-Glucose 1-phosphate <=> Diphosphate + UDP-glucose (R00289, EC 2.7.7.9). Catalysed by UTP--glucose-1-phosphate uridylyltransferase: galU (NB640_02855).
  UDP-glucose <=> alpha,alpha'-Trehalose 6-phosphate. UDP-glucose + alpha-D-Glucose 6-phosphate <=> UDP + alpha,alpha'-Trehalose 6-phosphate (R02737, EC 2.4.1.15). Catalysed by trehalose 6-phosphate synthase: NB640_10250.
  Prephytoene diphosphate <=> all-trans-Phytoene + Diphosphate (R07270, EC 2.5.1.32). Catalysed by 15-cis-phytoene synthase: hpnD.
  Enzyme N6-(dihydrolipoyl)lysine + NAD+ <=> Enzyme N6-(lipoyl)lysine + NADH + H+ (R07618, EC 1.8.1.4). Catalysed by dihydrolipoyl dehydrogenase: lpdA.

## Other genes on the map
  NB640_00525: saccharopine dehydrogenase NADP-binding domain-containing protein [K00808; EC 2.5.1.44]
  plsX (NB640_02990): phosphate acyltransferase PlsX [K03621; EC 2.3.1.274]

The pathway described above: Biosynthesis of secondary metabolites - Oxalobacter vibrioformis
KEGG pathway ovb01110

## Modules complete in this genome
  Valine/isoleucine biosynthesis, pyruvate => valine / 2-oxobutanoate => isoleucine (M00019)
  Cysteine biosynthesis, serine => cysteine (M00021)
  Shikimate pathway, phosphoenolpyruvate + erythrose-4P => chorismate (M00022)
  Tryptophan biosynthesis, chorismate => tryptophan (M00023)
  Phenylalanine biosynthesis, chorismate => phenylpyruvate => phenylalanine (M00024)
  Histidine biosynthesis, PRPP => histidine (M00026)
  Pantothenate biosynthesis, valine/L-aspartate => pantothenate (M00119)
  Threonine biosynthesis, aspartate => homoserine => threonine (M00018)
  Leucine biosynthesis, 2-oxoisovalerate => 2-oxoisocaproate (M00432)

## Related pathways
  Glycolysis / Gluconeogenesis; Citrate cycle (TCA cycle); Pentose phosphate pathway; Ascorbate and aldarate metabolism; Ubiquinone and other terpenoid-quinone biosynthesis; Arginine biosynthesis; Purine metabolism; Alanine, aspartate and glutamate metabolism; Glycine, serine and threonine metabolism; Monobactam biosynthesis; Cysteine and methionine metabolism; Valine, leucine and isoleucine degradation; Valine, leucine and isoleucine biosynthesis; Lysine biosynthesis; Carbapenem biosynthesis; Histidine metabolism; Tryptophan metabolism; Phenylalanine, tyrosine and tryptophan biosynthesis; Novobiocin biosynthesis; Cyanoamino acid metabolism; Starch and sucrose metabolism; Streptomycin biosynthesis; Polyketide sugar unit biosynthesis; Glycerophospholipid metabolism; Glyoxylate and dicarboxylate metabolism; Butanoate metabolism; Riboflavin metabolism; Pantothenate and CoA biosynthesis; Porphyrin metabolism; Terpenoid backbone biosynthesis; Carotenoid biosynthesis; Biosynthesis of various plant secondary metabolites
